One subsystem of blankName (saracardoso/Metabolic_Models), a genome-scale metabolic model of Homo sapiens: 455 reactions and 65 genes (part 3 of 3).

- (5Z,8Z,11Z,14Z,17Z)-eicosapentaenoyl-CoA + H+ + malonyl-CoA -> CO2 + CoA + 3-oxo-docosa-7,10,13,16,19-all-cis-pentaenoyl-CoA in the endoplasmic reticulum. RE3120R (EC 1.2.1.48), encoded by ELOVL5 or ELOVL1 or ELOVL6 or ELOVL2. PMID 10970790.
- H+ + NADPH + 3-oxo-docosa-7,10,13,16,19-all-cis-pentaenoyl-CoA <-> NADP+ + 3(S)-hydroxy-docosa-7,10,13,16,19-all-cis-pentaenoyl-CoA in the endoplasmic reticulum. RE3121R (EC 6.2.1.24), encoded by ELOVL1. PMID 10970790.
- 3(S)-hydroxy-docosa-7,10,13,16,19-all-cis-pentaenoyl-CoA <-> H2O + 2-trans-7,10,13,16,19-all-cis-docosahexaenoyl-CoA in the endoplasmic reticulum. RE3122R (EC 1.2.1.48), encoded by ELOVL1. PMID 10970790.
- H+ + NADPH + 2-trans-7,10,13,16,19-all-cis-docosahexaenoyl-CoA <-> (7Z,10Z,13Z,16Z,19Z)-docosapentaenoyl-CoA + NADP+ in the endoplasmic reticulum. RE3119R (EC 1.14.11.18), encoded by ELOVL1. PMID 10970790.
- (4Z,7Z,10Z,13Z,16Z,19Z)-docosahexaenoyl-CoA + 3 H+ + NADPH -> (7Z,10Z,13Z,16Z)-docosatetraenoyl-CoA + NADP+ in the cytosol. RE3147C, no gene assigned. PMID 10970790. Closed in the default model.
- (7Z,10Z,13Z,16Z)-docosatetraenoyl-CoA + malonyl-CoA -> 3-oxo-tetracosa-9,12,15,18,21-all-cis-pentaenoyl-CoA + CO2 + CoA + H+ in the cytosol. RE3148C, encoded by ELOVL5 or ELOVL4 or ELOVL6 or ELOVL2. PMID 10970790.
- (4Z,7Z,10Z,13Z,16Z,19Z)-docosahexaenoyl-CoA + 3 H+ + NADPH <-> (7Z,10Z,13Z,16Z)-docosatetraenoyl-CoA + NADP+ in the endoplasmic reticulum. RE3147R, encoded by ELOVL1. PMID 10970790.
- H+ + linoleoyl-CoA + malonyl-CoA -> CO2 + CoA + 3-oxoeicosa-cis,cis-11,14-dienoyl-CoA in the endoplasmic reticulum. RE3161R, encoded by ELOVL5 or ELOVL1 or ELOVL6 or ELOVL2. PMID 10970790.
- H+ + NADPH + 3-oxoeicosa-cis,cis-11,14-dienoyl-CoA <-> NADP+ + (3S)-hydroxy-eicosa-cis,cis-11,14-dienoyl-CoA in the endoplasmic reticulum. RE3162R, encoded by ELOVL1. PMID 10970790.
- (3S)-hydroxy-eicosa-cis,cis-11,14-dienoyl-CoA <-> H2O + trans,cis,cis-2,11,14-eicosatrienoyl-CoA in the endoplasmic reticulum. RE3163R, encoded by ELOVL1. PMID 10970790.
- H+ + NADPH + trans,cis,cis-2,11,14-eicosatrienoyl-CoA <-> (11Z,14Z)-eicosadienoyl-CoA + NADP+ in the endoplasmic reticulum. RE3164R, encoded by ELOVL1. PMID 10970790.
- dihomo-gamma-linolenoyl-CoA + H+ + malonyl-CoA -> CO2 + CoA + 3-oxo-docosa-cis,cis,cis-10,13,16-trienoyl-CoA in the endoplasmic reticulum. RE3165R, encoded by ELOVL5 or ELOVL1 or ELOVL6 or ELOVL2. PMID 10970790.
- H+ + NADPH + 3-oxo-docosa-cis,cis,cis-10,13,16-trienoyl-CoA <-> NADP+ + 3(S)-hydroxy-10,13,16-all-cis-docosatrienoyl-CoA in the endoplasmic reticulum. RE3166R (EC 6.2.1.3), encoded by ELOVL1. PMID 10970790.
- 3(S)-hydroxy-10,13,16-all-cis-docosatrienoyl-CoA <-> H2O + trans,cis,cis,cis-2,10,13,16-docosatetraenoyl-CoA in the endoplasmic reticulum. RE3167R (EC 1.3.1.70), encoded by ELOVL1. PMID 10970790.
- H+ + NADPH + trans,cis,cis,cis-2,10,13,16-docosatetraenoyl-CoA <-> 10,13,16-docosatrienoyl-CoA + NADP+ in the endoplasmic reticulum. RE3168R (EC 2.3.1.16), encoded by ELOVL1. PMID 10970790.
- tiglyl-CoA [mitochondria] <-> tiglyl-CoA [cytosol]. Transport of 2-Methylcrotonoyl Coenzyme A into Cytosol, encoded by DBI. PMID 20511713, 11859412, 16908521, 8001684.
- (R)-3-hydroxybutanoyl-CoA [mitochondria] <-> (R)-3-hydroxybutanoyl-CoA [cytosol]. Transport of (R)-3-Hydroxybutanoyl Coenzyme A into Cytosol, encoded by DBI. PMID 20511713, 11859412, 16908521, 8001684.
- Decenoyl Carnitine [cytosol] -> Decenoyl Carnitine [extracellular]. Transport of Decenoyl Carnitine into Extra Cellular Space, no gene assigned. PMID 19720082. Closed in the default model.
- O-butanoylcarnitine [cytosol] -> O-butanoylcarnitine [extracellular]. Transport of Butyryl Carnitine into the Extra Cellular Space (EC 1.1.1.62), no gene assigned. PMID 19720082. Closed in the default model.
- Octenoyl Carnitine [cytosol] -> Octenoyl Carnitine [extracellular]. Transport of Octenoyl Carnitine into the Extra Cellular Space, no gene assigned. PMID 12828998. Closed in the default model.
- L-octanoylcarnitine [cytosol] -> L-octanoylcarnitine [extracellular]. Transport of Octanoyl Carnitine into the Extra Cellular Space, no gene assigned. PMID 19720082. Closed in the default model.
- decanoic acid [cytosol] <-> decanoic acid [endoplasmic reticulum]. Transport of Decanoate (N-C10:0) into the E.R. by Diffusion, no gene assigned. PMID 20086080, 16829065, 19801636, 10446294.
- H+ + NADPH + O2 + decanoic acid -> H2O + NADP+ + W-Hydroxydecanoicacid in the endoplasmic reticulum. Fatty Acid Omega Oxidation (Mc10->W-Ohmc10), Endoplasmatic Reticulum, encoded by CYP4F2 and CYP4F3.
- W-Hydroxydecanoicacid [endoplasmic reticulum] <-> W-Hydroxydecanoicacid [cytosol]. Transport of W-Hydroxydecanoic Acid by Diffusion, no gene assigned. PMID 10331655, 11478366.
- H2O + 2 NAD+ + W-Hydroxydecanoicacid -> 3 H+ + 2 NADH + Sebacicacid in the cytosol. Fatty Acid Omega Oxidation (W-Ohmc10->Dc10), encoded by ALDH3A2 and ADH5.
- ATP + CoA + Sebacicacid -> AMP + PPi + Sebacoyl Coenzyme A in the cytosol. Activation of Sebacic Acidd, no gene assigned. PMID 16103133. Closed in the default model.
- Sebacicacid [peroxisome] <-> Sebacicacid [cytosol]. Transport of Sebacic Acid into Cytosol (Diffusion), no gene assigned. PMID 20086080, 16829065, 19801636, 10446294.
- Dodecenoyl Carnitine [cytosol] -> Dodecenoyl Carnitine [extracellular]. Transport of Dodecenoyl Carnitine into Extra Cellular Space, no gene assigned. PMID 20026021. Closed in the default model.
- Decadienoyl Carnitine [cytosol] -> Decadienoyl Carnitine [extracellular]. Transport of Decadienoyl Carnitine into the Extra Cellular Space, no gene assigned. PMID 21215187. Closed in the default model.
- ATP [cytosol] + cis-erucic acid [extracellular] + CoA [cytosol] -> AMP [cytosol] + PPi [cytosol] + 13-Docosenoyl Coenzyme A [cytosol]. Absorption Or Uptake of 13-Docosenoic Acid into Cells, encoded by SLC27A5 or SLC27A6 or SLC27A1 or SLC27A2 or SLC27A3 or SLC27A4. PMID 16868315, 17901542, 16357361, 17495600.
- behenic acid [cytosol] -> behenic acid [endoplasmic reticulum]. Transport of Docosanoic Acid by Diffusion, no gene assigned. PMID 10331655, 11478365. Closed in the default model.
- behenic acid + 2 H+ + 3 NADPH + 3 O2 -> 4 H2O + 3 NADP+ + Docosanedioicacid in the endoplasmic reticulum. Fatty Acid Omega Oxidation by Hydroxylases (C22->C22Dc), Endoplasmatic Reticulum, encoded by CYP4F2 and CYP4F3. PMID 15716582, 19783438. Closed in the default model.
- Docosanedioicacid [endoplasmic reticulum] -> Docosanedioicacid [cytosol]. Transport of Docosanedioic Acid by Diffusion, no gene assigned. PMID 10331655, 11478366. Closed in the default model.
- Docosanedioicacid [cytosol] <-> Docosanedioicacid [extracellular]. Excretion of Docosanedioic Acid, no gene assigned. PMID 15716582.
- behenic acid + NADPH + O2 -> H2O + NADP+ + W-Hydroxydocosanoicacid in the endoplasmic reticulum. Fatty Acid Omega Oxidation (C22->W-Ohc22), Endoplasmatic Reticulum, encoded by CYP4F2 and CYP4F3. PMID 15716582, 19783438.
- W-Hydroxydocosanoicacid [endoplasmic reticulum] <-> W-Hydroxydocosanoicacid [cytosol]. Transport of W-Hydroxydocosanoic Acid by Diffusion, no gene assigned. PMID 10331655, 11478366.
- H2O + 2 NAD+ + W-Hydroxydocosanoicacid -> 2 H+ + 2 NADH + Docosanedioicacid in the cytosol. Fatty Acid Omega Oxidation (W-Ohc22->C22Dc), encoded by ALDH3A2 and ADH5. PMID 15716582.
- (2E)-decenoyl-CoA + CoA + H2O + NAD+ -> acetyl-CoA + H+ + NADH + octanoyl-CoA in the peroxisome. Fatty Acid Beta Oxidation (C10:1->C8:0), Peroxisomal, encoded by ACAA1 and EHHADH and HSD17B4. PMID 20558530.
- (2E)-dodecenoyl-CoA + CoA + H2O + NAD+ -> acetyl-CoA + decanoyl-CoA + H+ + NADH in the peroxisome. Fatty Acid Beta Xoidation (C12:1->C10), Peroxisomal, encoded by ACAA1 and EHHADH and HSD17B4. PMID 10709653, 11296696, 11330072, 16766224.
- 2-hydroxyphytanoyl-CoA + H2O + NADP+ -> formyl-CoA + 2 H+ + NADPH + pristanic acid in the peroxisome. Fatty Acid Alpha Oxidation (2-Hydroxyphytanoyl Coenzyme A) (NADP), Peroxisomal, encoded by ALDH3A2 and HACL1. PMID 11356164, 8144536.
- 2-hydroxyphytanoyl-CoA + H2O + NAD+ -> formyl-CoA + 2 H+ + NADH + pristanic acid in the peroxisome. Fatty Acid Alpha Oxidation (2-Hydroxyphytanoyl Coenzyme A) (NAD), Peroxisomal, encoded by ALDH3A2 and HACL1. PMID 11591435.
- H+ + NADPH + O2 + palmitate -> H2O + NADP+ + 16-hydroxyhexadecanoic acid in the endoplasmic reticulum. Fatty Acid Omega Oxidation (C16->W-Ohc16), Endoplasmatic Reticulum, encoded by CYP4F2 and CYP4F3. PMID 4703570, 9827430, 15060085. Closed in the default model.
- 16-hydroxyhexadecanoic acid [endoplasmic reticulum] -> 16-hydroxyhexadecanoic acid [cytosol]. Transport of W-Hydroxypalmitic Acid by Diffusion, no gene assigned. PMID 10331655, 11478366. Closed in the default model.
- 16-hydroxyhexadecanoic acid + H2O + 2 NAD+ -> 3 H+ + 2 NADH + Hexadecanediocacid in the cytosol. Fatty Acid Omega Oxidation (W-Ohc16->C16Dc), encoded by ALDH3A2 and ADH5. PMID 15060085, 4062873.
- Hexadecanediocacid [cytosol] -> Hexadecanediocacid [endoplasmic reticulum]. Transport of Hexadecanedioc Acid by Diffusion, no gene assigned. PMID 10331655, 11478366. Closed in the default model.
- ATP + CoA + Hexadecanediocacid -> AMP + PPi + Hexadecanedioyl Coenzyme A in the endoplasmic reticulum. Fatty Acid Activation (C16Dc), Endoplasmatic Reticulum, encoded by ACSL5. PMID 15060085, 4062873. Closed in the default model.
- Hexadecanedioyl Coenzyme A [endoplasmic reticulum] <-> Hexadecanedioyl Coenzyme A [cytosol]. Transport of Hexadecanedioyl Coa, encoded by DBI. PMID 20511713, 11859412, 16908521, 8001684.
- Hexadecanedioyl Coenzyme A [endoplasmic reticulum] -> Hexadecanedioyl Coenzyme A [peroxisome]. Transport of Hexadecanedioyl Coa, encoded by DBI. PMID 20511713, 11859412, 16908521, 8001684.
- CoA + H2O + NAD+ + O2 + Hexadecanedioyl Coenzyme A -> acetyl-CoA + H+ + H2O2 + NADH + Tetradecanedioyl Coenzyme A in the peroxisome. Fatty Acid Beta Oxidation (C16Dc->C14Dc), Peroxisomal, encoded by ACAA1 and EHHADH and HSD17B4 and ACOX1. PMID 15060085, 9827430.
- CoA + H2O + NAD+ + O2 + Tetradecanedioyl Coenzyme A -> acetyl-CoA + H+ + H2O2 + NADH + Dodecanedioyl Coenzyme A in the peroxisome. Fatty Acid Beta Oxidation (C14Dc->C12Dc), Peroxisomal, encoded by ACAA1 and EHHADH and HSD17B4 and ACOX1. PMID 15060085, 9827430, 12651823.
- H2O + Dodecanedioyl Coenzyme A -> CoA + H+ + Dodecanedioic Acid in the peroxisome. Thioesterification of Dodecanedioyl Coenzyme A for Release into Cytosol, encoded by ACOT8. PMID 15007068, 18538142, 16141203.
- Dodecanedioic Acid [peroxisome] <-> Dodecanedioic Acid [cytosol]. Transport of Dodecanedioic Acid by Diffusion, no gene assigned. PMID 20086080, 16829065, 19801636, 10446294.
- ATP + CoA + Dodecanedioic Acid -> AMP + PPi + Dodecanedioyl Coenzyme A in the cytosol. Activation of Dodecanedioic Acid, no gene assigned. PMID 16103133. Closed in the default model.
- CoA + H2O + NAD+ + O2 + Dodecanedioyl Coenzyme A -> acetyl-CoA + H+ + H2O2 + NADH + Sebacoyl Coenzyme A in the peroxisome. Fatty Acid Beta Oxidation (C12Dc->C10Dc), Peroxisomal, encoded by ACAA1 and EHHADH and HSD17B4 and ACOX1. PMID 15060085, 9827430, 20543534.
- CoA + H2O + NAD+ + O2 + Sebacoyl Coenzyme A -> acetyl-CoA + H+ + H2O2 + NADH + Suberyl Coenzyme A in the peroxisome. Fatty Acid Beta Oxidation (C10Dc->C8Dc), encoded by ACAA1 and EHHADH and HSD17B4 and ACOX1. PMID 15060085, 9827430.
- CoA + H2O + NAD+ + O2 + Suberyl Coenzyme A -> acetyl-CoA + H+ + H2O2 + NADH + Adipoyl Coenzyme A in the peroxisome. Fatty Acid Beta Oxidation (C8Dc->C6Dc), Peroxisomal, encoded by ACAA1 and EHHADH and HSD17B4 and ACOX1. PMID 15060085, 9827430.
- L-carnitine + Adipoyl Coenzyme A <-> CoA + Adipoyl Carnitine in the peroxisome. Production of Adipoyl Carnitine, encoded by CROT. PMID 15060085, 18264800, 20560540.
- H2O + Adipoyl Coenzyme A -> CoA + H+ + Adipic Acid in the peroxisome. Thioesterification of Adipoyl Coenzyme A for Release into Cytosol, encoded by ACOT8. PMID 15007068, 18538142, 16141203.
- Adipic Acid [peroxisome] <-> Adipic Acid [cytosol]. Transport into Cytosol (Diffusion), no gene assigned. PMID 20086080, 16829065, 19801636, 10446294.
- ATP + CoA + Adipic Acid -> AMP + PPi + Adipoyl Coenzyme A in the cytosol. Activation of Adipic Acid for Formation of Adipoyl Carnitine, no gene assigned. PMID 16103133. Closed in the default model.
- CoA + H2O + NAD+ + O2 + Adipoyl Coenzyme A -> acetyl-CoA + H+ + H2O2 + NADH + succinyl-CoA in the peroxisome. Fatty Acid Beta Oxidation (C6Dc->C4Dc), Peroxisomal, encoded by ACAA1 and EHHADH and HSD17B4 and ACOX1. PMID 15060085, 9827430.
- L-carnitine + succinyl-CoA <-> CoA + Succinyl Carnitine in the peroxisome. Production of Succinyl Carnitine, encoded by CROT. PMID 15060085, 18264800, 20560540.
- H2O + succinyl-CoA -> CoA + H+ + succinate in the peroxisome. Thioesterification of Succinyl Coenzyme A for Release into Cytosol, encoded by ACOT8 or ACOT4. PMID 15007068, 18538142, 16141203. Closed in the default model.
- H2O + O2 + Adipoyl Coenzyme A -> H2O2 + 3-Hydroxy-Adipoyl Coenzyme A in the peroxisome. Formation of 3-Hydroxy-Adipoyl Coa (EC 1.3.3.6, 4.2.1.17), encoded by (EHHADH and ACOX1) or (ECH1 and ACOX1). PMID 2739576.
- H2O + 3-Hydroxy-Adipoyl Coenzyme A -> CoA + H+ + 3-Hydroxy-Adipate in the peroxisome. Formation of 3-Hydroxy-Adipate, no gene assigned. PMID 2739576.
- H2O + Suberyl Coenzyme A -> CoA + H+ + Suberic Acid in the peroxisome. Thioesterification of Suberyl Coenzyme A for Release into Cytosol, encoded by ACOT8. PMID 15007068, 18538142, 16141203.
- Suberic Acid [peroxisome] <-> Suberic Acid [cytosol]. Transport of Suberic Acid into Cytosol (Diffusion), no gene assigned. PMID 20086080, 16829065, 19801636, 10446294.
- ATP + CoA + Suberic Acid -> AMP + PPi + Suberyl Coenzyme A in the cytosol. Activation of Suberic Acid for Formation of Suberyl Carnitine, no gene assigned. PMID 16103133. Closed in the default model.
- L-carnitine + Suberyl Coenzyme A <-> CoA + Suberyl Carnitine in the peroxisome. Production of Suberyl Carnitine, encoded by CROT. PMID 15060085, 18264800, 20560540.
- H2O + O2 + Suberyl Coenzyme A -> H2O2 + 3-Hydoxy-Suberyl Coenzyme A in the peroxisome. Formation of 3-Hydoxy-Suberyl Coa (EC 1.3.3.6, 4.2.1.17), encoded by (EHHADH and ACOX1) or (ECH1 and ACOX1).
- H2O + 3-Hydoxy-Suberyl Coenzyme A -> CoA + H+ + 3-Hydoxy-Suberic Acid in the peroxisome. Formation of 3-Hydoxy-Suberic Acid, no gene assigned.
- L-carnitine + Sebacoyl Coenzyme A <-> CoA + Sebacoyl Carnitine in the peroxisome. Production of Sebacoyl Carnitine, encoded by CROT. PMID 15060085, 18264800, 20560540.
- H2O + Sebacoyl Coenzyme A -> CoA + H+ + Sebacicacid in the peroxisome. Thioesterification of Sebacoylcoa for Release into Cytosol, encoded by ACOT8. PMID 15007068, 18538142, 16141203.
- H2O + O2 + Sebacoyl Coenzyme A -> H2O2 + 3-Hydroxy-Sebacoyl Coenzyme A in the peroxisome. Formation of 3-Hydroxy-Sebacoyl Coa (EC 1.3.3.6, 4.2.1.17), encoded by (EHHADH and ACOX1) or (ECH1 and ACOX1). PMID 8295400, 14708889, 1444166.
- H2O + 3-Hydroxy-Sebacoyl Coenzyme A -> CoA + H+ + 3-Hydroxy-Sebacic Acid in the peroxisome. Formation of 3-Hydroxy-Sebacic Acid, no gene assigned. PMID 8295400, 14708889, 1444166.
- L-carnitine + Dodecanedioyl Coenzyme A <-> CoA + Dodecanedioyl Carnitine in the peroxisome. Production of Dodecanedioyl Carnitine, encoded by CROT. PMID 15060085, 18264800, 20560540.
- CoA + FAD + H2O + heptadecanoyl-CoA + NAD+ -> acetyl-CoA + FADH2 + H+ + NADH + pentadecanoyl-CoA in the mitochondria. Fatty Acid Beta Oxidation (C17->C15), Mitochondrial, encoded by ACADVL and HADHA and HADHB. PMID 18391478.
- 6 CoA + 6 FAD + 6 H2O + 6 NAD+ + pentadecanoyl-CoA -> 6 acetyl-CoA + 6 FADH2 + 6 H+ + 6 NADH + propanoyl-CoA in the mitochondria. Beta Oxidation of Long Chain Fatty Acid (Odd Chain) (EC 1.3.99.3), encoded by ACADM or ACADS. PMID 2565344.
- CoA + FAD + H2O + NAD+ + pentadecanoyl-CoA -> acetyl-CoA + FADH2 + H+ + NADH + Tridecanoyl Coenzyme A in the mitochondria. Fatty Acid Beta Oxidation (C15->C13), Mitochondrial, encoded by ACADVL and HADHA and HADHB. PMID 18391478.
- CoA + FAD + H2O + NAD+ + Tridecanoyl Coenzyme A -> acetyl-CoA + FADH2 + H+ + NADH + Undecanoyl Coenzyme A in the mitochondria. Fatty Acid Beta Oxidation (C13->C11), Mitochondrial, encoded by ACADVL and HADHA and HADHB. PMID 18391478.
- CoA + FAD + H2O + NAD+ + Undecanoyl Coenzyme A -> acetyl-CoA + FADH2 + H+ + NADH + Nonanoyl Coenzyme A in the mitochondria. Fatty Acid Beta Oxidation (C11->C9), Mitochondrial, encoded by ACADM and ECHS1 and HADH and ACAA2. PMID 18391478.
- CoA + FAD + H2O + NAD+ + Nonanoyl Coenzyme A -> acetyl-CoA + FADH2 + H+ + NADH + Heptanoyl Coenzyme A in the mitochondria. Fatty Acid Beta Oxidation (C9->C7), Mitochondrial, encoded by ACADM and ECHS1 and HADH and ACAA2. PMID 18391478.
- CoA + FAD + H2O + NAD+ + Heptanoyl Coenzyme A -> acetyl-CoA + FADH2 + H+ + NADH + Pentanoyl Coenzyme A in the mitochondria. Fatty Acid Beta Oxidation (C7->C5), Mitochondrial, encoded by ACADM and ECHS1 and HADH and ACAA2. PMID 18391478.
- CoA + FAD + H2O + NAD+ + Pentanoyl Coenzyme A -> acetyl-CoA + FADH2 + H+ + NADH + propanoyl-CoA in the mitochondria. Fatty Acid Beta Oxidation (C5->C3), Mitochondrial, encoded by ACADS and ECHS1 and HADH and ACAA2. PMID 10200137.
- CoA + FAD + H2O + linoleoyl-CoA + NAD+ -> acetyl-CoA + FADH2 + H+ + NADH + 7,10-Hexadecadienoyl Coenzyme A in the mitochondria. Fatty Acid Beta Oxidation (C18:2->C16:2), Mitochondrial, encoded by ACADVL and HADHA and HADHB.
- CoA + FAD + H2O + NAD+ + 7,10-Hexadecadienoyl Coenzyme A -> acetyl-CoA + FADH2 + H+ + NADH + 5,8-Tetradecadienoyl Coenzyme A in the mitochondria. Fatty Acid Beta Oxidation (C16:2->C14:2), Mitochondrial, encoded by ACADVL and HADHA and HADHB. PMID 20195903, 20490924, 17143551.
- FAD + H2O + linoleoyl-CoA -> FADH2 + 3-Hydroxyoctadecadienoyl Coenzyme A in the mitochondria. Fatty Acid Beta Oxidation (C18:2->C18:2Oh), Mitochondrial, encoded by ACADVL and HADHA. PMID 9510849.
- 3-Hydroxyoctadecadienoyl Coenzyme A [mitochondria] <-> 3-Hydroxyoctadecadienoyl Coenzyme A [cytosol]. Transport of 3-Hydroxyoctadecadienoyl Coenzyme A from Mitochondria into Cytosol, encoded by DBI. PMID 20511713, 11859412, 16908521, 8001684.
- (4Z,7Z,10Z,13Z,16Z)-docosapentaenoyl-CoA + FAD -> FADH2 + 2,4,7,10,13,16-Docosahexenoyl Coenzyme A in the mitochondria. Fatty Acid Beta Oxidation (C22:5->C22:6), Mitochondrial, encoded by ACADVL. PMID 17374501.
- H+ + NADPH + 2,4,7,10,13,16-Docosahexenoyl Coenzyme A -> NADP+ + 3,7,10,13,16-Docosapentenoyl Coenzyme A in the mitochondria. Fatty Acid Beta Oxidation (C22:6->C22:5), Mitochondrial, encoded by DECR1. PMID 7818482.
- 3,7,10,13,16-Docosapentenoyl Coenzyme A -> 2,7,10,13,16-Docosapentenoyl Coenzyme A in the mitochondria. Isomerization (C22:5), Mitochondrial, encoded by ECI1. PMID 15351645.
- CoA + H2O + NAD+ + 2,7,10,13,16-Docosapentenoyl Coenzyme A -> acetyl-CoA + H+ + NADH + 5,8,11,14-Eicosatetraenoyl Coenzyme A in the mitochondria. Fatty Acid Beta Oxidation (C22:5->C20:4), Mitochondrial, encoded by HADHA and HADHB. PMID 20195903, 20490924, 17143551.
- CoA + FAD + H2O + NAD+ + 5,8,11,14-Eicosatetraenoyl Coenzyme A -> acetyl-CoA + FADH2 + H+ + NADH + 3,6,9,12-Octadecatetraenoyl Coenzyme A in the mitochondria. Fatty Acid Beta Oxidation (C20:4->C18:4), Mitochondrial, encoded by ACADVL and HADHA and HADHB. PMID 20195903, 20490924, 17143551.
- 3,6,9,12-Octadecatetraenoyl Coenzyme A -> 2,6,9,12-Octadecatetraenoyl Coenzyme A in the mitochondria. Isomerization of (C18:4), Mitochondrial, encoded by ECI1. PMID 15351645.
- CoA + H2O + NAD+ + 2,6,9,12-Octadecatetraenoyl Coenzyme A -> acetyl-CoA + H+ + NADH + 4,7,10-Hexadecatrienoyl Coenzyme A in the mitochondria. Fatty Acid Beta Oxidation (C18:4->C16:3), Mitochondrial, encoded by HADHA and HADHB. PMID 20195903, 20490924, 17143551.
- (4Z,7Z,10Z,13Z,16Z,19Z)-docosahexaenoyl-CoA + FAD -> FADH2 + 2,4,7,10,13,16,19-Docosaheptenoyl Coenzyme A in the mitochondria. Fatty Acid Beta Oxidation (C22:6->C22:7), Mitochondrial, encoded by ACADVL. PMID 17374501.
- H+ + NADPH + 2,4,7,10,13,16,19-Docosaheptenoyl Coenzyme A -> NADP+ + 3,7,10,13,16,19-Docosahexenoyl Coenzyme A in the mitochondria. Fatty Acid Beta Oxidation (C22:7->C22:6), Mitochondrial, encoded by DECR1. PMID 7818482.
- 3,7,10,13,16,19-Docosahexenoyl Coenzyme A -> 2,7,10,13,16,19-Docosahexenoyl Coenzyme A in the mitochondria. Isomerization (C22:6), Mitochondrial, encoded by ECI1. PMID 15351645.
- CoA + H2O + NAD+ + 2,7,10,13,16,19-Docosahexenoyl Coenzyme A -> acetyl-CoA + H+ + NADH + 5,8,11,14,17-Eicosapentenoyl Coenzyme A in the mitochondria. Fatty Acid Beta Oxidation (C22:6->C20:5), Mitochondrial, encoded by ACADVL and HADHA and HADHB. PMID 20195903, 20490924, 17143551.
- CoA + FAD + H2O + NAD+ + 5,8,11,14,17-Eicosapentenoyl Coenzyme A -> acetyl-CoA + FADH2 + H+ + NADH + 3,6,9,12,15-Octadecapentenoyl Coenzyme A in the mitochondria. Fatty Acid Beta Oxidation (C20:5->C18:5), Mitochondrial, encoded by ACADVL and HADHA and HADHB. PMID 20195903, 20490924, 17143551.
- 3,6,9,12,15-Octadecapentenoyl Coenzyme A -> 2,6,9,12,15-Octadecapentenoyl Coenzyme A in the mitochondria. Isomerization (C18:5), Mitochondrial, encoded by ECI1. PMID 15351645.
- CoA + H2O + NAD+ + 2,6,9,12,15-Octadecapentenoyl Coenzyme A -> acetyl-CoA + H+ + NADH + 4,7,10,13-Hexadecatetraenoyl Coenzyme A in the mitochondria. Fatty Acid Beta Oxidation (C18:5->C16:4), Mitochondrial, encoded by ACADVL and HADHA and HADHB. PMID 20195903, 20490924, 17143551.
- H2O + 5,8,11,14,17-Eicosapentenoyl Coenzyme A -> CoA + H+ + 5,8,11,14,17-Eicosapentenoic Acid in the mitochondria. Hydrolysis of 5, 8, 11, 14, 17-Eicosapentenoylcoa to 5, 8, 11, 14, 17-Eicosapentenoic Acid (EC 3.1.2.2), encoded by ACOT7 or ACOT8 or ACOT13 or ACOT2. PMID 11755680.
- (15Z)-tetracosenoyl-CoA + CoA + H2O + NAD+ + O2 -> acetyl-CoA + H+ + H2O2 + NADH + 13-Docosenoyl Coenzyme A in the peroxisome. Fatty Acid Beta Oxidation (C24:1->C22:1), Peroxisomal, encoded by ACAA1 and EHHADH and HSD17B4 and ACOX1. PMID 20626744.
- CoA + H2O + NAD+ + O2 + 13-Docosenoyl Coenzyme A -> acetyl-CoA + H+ + H2O2 + NADH + 11-Eicosenoyl Coenzyme A in the peroxisome. Fatty Acid Beta Oxidation (C22:1->C20:1), Peroxisomal, encoded by ACAA1 and EHHADH and HSD17B4 and ACOX1. PMID 20626744.
- CoA + H2O + NAD+ + O2 + 11-Eicosenoyl Coenzyme A -> acetyl-CoA + H+ + H2O2 + NADH + 9-Octadecenoyl Coenzyme A in the peroxisome. Fatty Acid Beta Xoidation (C20:1->C18:1), Peroxisomal, encoded by ACAA1 and EHHADH and HSD17B4 and ACOX1. PMID 20626744, 3821403.
- CoA + H2O + NAD+ + O2 + 9-Octadecenoyl Coenzyme A -> acetyl-CoA + H+ + H2O2 + NADH + 7-Hexadecenoyl Coenzyme A in the peroxisome. Fatty Acid Beta Xoidation (C18:1->C16:1), Peroxisomal, encoded by ACAA1 and EHHADH and HSD17B4 and ACOX1. PMID 10709653, 11296696, 11330072, 16766224, 3821403.
- CoA + H2O + NAD+ + O2 + 7-Hexadecenoyl Coenzyme A -> acetyl-CoA + H+ + H2O2 + NADH + 5-Tetradecenoyl Coenzyme A in the peroxisome. Fatty Acid Beta Xoidation (C16:1->C14:1), Peroxisomal, encoded by ACAA1 and EHHADH and HSD17B4 and ACOX1. PMID 10709653, 11296696, 11330072, 16766224.
- CoA + H2O + NAD+ + O2 + 5-Tetradecenoyl Coenzyme A -> (3Z)-dodecenoyl-CoA + acetyl-CoA + H+ + H2O2 + NADH in the peroxisome. Fatty Acid Beta Xoidation (C14:1->C12:1), Peroxisomal, encoded by ACAA1 and EHHADH and HSD17B4 and ACOX1. PMID 10709653, 11296696, 11330072, 16766224.
- 3-methylcrotonyl-CoA + H2O -> 3-Hydroxyisovaleryl Coenzyme A in the mitochondria. Fatty Acid Beta Oxidation (C5->C5Oh), Mitochondrial, no gene assigned. PMID 8582058.
- 3-Hydroxyisovaleryl Coenzyme A [mitochondria] <-> 3-Hydroxyisovaleryl Coenzyme A [cytosol]. Transport of 3-Hydroxyisovalerylcoa from Mitochondria into the Cytosol, encoded by DBI. PMID 20511713, 11859412, 16908521, 8001684.
- (6Z,9Z)-octadecadienoyl-CoA + CoA + FAD + H2O + NAD+ -> acetyl-CoA + FADH2 + H+ + NADH + Trans7,10-Hexadecadienoyl Coenzyme A in the mitochondria. Fatty Acid Beta Oxidation Trans (C18:2->C16:2), Mitochondrial, encoded by ACADVL and HADHA and HADHB. PMID 20195903, 20490924, 17143551.
- FAD + H2O + Trans7,10-Hexadecadienoyl Coenzyme A -> FADH2 + 3-Hydroxy Trans7,10-Hexadecadienoyl Coenzyme A in the mitochondria. Fatty Acid Beta Oxidation (C16:2->C16:2Oh), Mitochondrial, encoded by ACADVL and HADHA. PMID 21281499.
- 3-Hydroxy Trans7,10-Hexadecadienoyl Coenzyme A [mitochondria] <-> 3-Hydroxy Trans7,10-Hexadecadienoyl Coenzyme A [cytosol]. Transport of 3-Hydroxy Trans7, 10-Hexadecadienoylcoa from Mitochondria into Cytosol, encoded by DBI. PMID 20511713, 11859412, 16908521, 8001684.
- CoA + FAD + H2O + NAD+ + Trans7,10-Hexadecadienoyl Coenzyme A -> acetyl-CoA + FADH2 + H+ + NADH + Trans5,8Tetradecadienoyl Coenzyme A in the mitochondria. Fatty Acid Beta Oxidation Trans (C16:2->C14:2), Mitochondrial, encoded by ACADVL and HADHA and HADHB. PMID 20195903, 20490924, 17143551.
- FAD + H2O + Trans5,8Tetradecadienoyl Coenzyme A -> FADH2 + 3-Hydroxy Trans5,8Tetradecadienoyl Coenzyme A in the mitochondria. Fatty Acid Beta Oxidation (C14:2->C14:2Oh), Mitochondrial, encoded by ACADVL and HADHA. PMID 21281499.
- 3-Hydroxy Trans5,8Tetradecadienoyl Coenzyme A [mitochondria] <-> 3-Hydroxy Trans5,8Tetradecadienoyl Coenzyme A [cytosol]. Transport of 3-Hydroxytetradeca Dienoyl Coenzyme A from Mitochondria into Cytosol, encoded by DBI. PMID 20511713, 11859412, 16908521, 8001684.
- CoA + FAD + H2O + NAD+ + Trans5,8Tetradecadienoyl Coenzyme A -> acetyl-CoA + FADH2 + H+ + NADH + Trans3,6Dodecadienoyl Coenzyme A in the mitochondria. Fatty Acid Beta Oxidation Trans (C14:2->C12:2), Mitochondrial, encoded by ACADVL and HADHA and HADHB. PMID 20195903, 20490924, 17143551.
- Trans3,6Dodecadienoyl Coenzyme A -> Trans2,6Dodecadienoyl Coenzyme A in the mitochondria. Isomerization Trans (C12:2), Mitochondrial, encoded by ECI1. PMID 15351645.
- CoA + H2O + NAD+ + Trans2,6Dodecadienoyl Coenzyme A -> acetyl-CoA + H+ + NADH + Trans4Decenoyl Coenzyme A in the mitochondria. Fatty Acid Beta Oxidation Trans (C12:2->C10:1), Mitochondrial, encoded by ECHS1 and HADH and ACAA2. PMID 20195903, 20490924, 17143551.
- FAD + Trans4Decenoyl Coenzyme A -> FADH2 + Cis2Trans4Decadienoyl Coenzyme A in the mitochondria. Fatty Acid Beta Oxidation Trans (C10:1->C10:2), Mitochondrial, encoded by ACADM. PMID 15337167.
- H+ + NADPH + Cis2Trans4Decadienoyl Coenzyme A -> NADP+ + trans-3-decenoyl-CoA in the mitochondria. Fatty Acid Beta Oxidation Trans (C10:2->C10:1), Mitochondrial, encoded by DECR1. PMID 7818482.
- H2O + Trans7,10-Hexadecadienoyl Coenzyme A -> CoA + H+ + 7Z,10Z-Hexadecadienoic Acid in the mitochondria. Hydrolysis of Trans7, 10-Hexadecadienoylcoa to 7Z, 10Z-Hexadecadienoic Acid (EC 3.1.2.2), encoded by ACOT7 or ACOT8 or ACOT13 or ACOT2. PMID 11755680.
- glutaryl-CoA [mitochondria] <-> glutaryl-CoA [cytosol]. Transport of Glutaryl Coenzyme A from Mitochondria into Cytosol, encoded by DBI. PMID 20511713, 11859412, 16908521, 8001684.
- isovaleryl-CoA [mitochondria] -> isovaleryl-CoA [cytosol]. Transport of Isovaleryl Coenzyme A from Mitochondria into Cytosol, encoded by DBI. PMID 20511713, 11859412, 16908521, 8001684.
- ATP [cytosol] + cis-vaccenic acid [extracellular] + CoA [cytosol] -> AMP [cytosol] + PPi [cytosol] + 11-Octadecenoyl Coenzyme A [cytosol]. Uptake of Vaccenic Acid, encoded by SLC27A5 or SLC27A6 or SLC27A1 or SLC27A2 or SLC27A3 or SLC27A4. PMID 16868315, 17901542, 16357361, 17495600. Closed in the default model.
- 3-Hydroxy-Octadecenoyl Carnitine [cytosol] -> 3-Hydroxy-Octadecenoyl Carnitine [extracellular]. Transport of 3-Hydroxy-Octadecenoyl Carnitine into Extra Cellular Space, no gene assigned. PMID 19720082. Closed in the default model.
- ATP + CoA + succinate -> AMP + PPi + succinyl-CoA in the cytosol. Activation of Succinate, no gene assigned. PMID 16103133. Closed in the default model.
- tetradecenoylcarnitine(5) [cytosol] -> tetradecenoylcarnitine(5) [extracellular]. Transport of Myristoyl Carnitine into Extra Cellular Space, no gene assigned. PMID 19720082. Closed in the default model.
- Tetradecenoyl Carnitine [cytosol] -> Tetradecenoyl Carnitine [extracellular]. Transport of Tetradecenoyl Carnitine into Extra Cellular Space, no gene assigned. PMID 19720082. Closed in the default model.
- (11Z,14Z)-eicosadienoyl-CoA + H2O -> CoA + H+ + Cis,Cis-11,14-Eicosadienoic Acid in the cytosol. Acylcoa Hydrolase, Cis, Cis-11, 14-Eicosadienoyl Coenzyme A (EC 3.1.2.2), no gene assigned.
- H2O + hexanoyl-CoA -> CoA + H+ + Hexanoate (N-C6:0) in the cytosol. Acylcoa Hydrolase, Cytosolic (EC 3.1.2.2), no gene assigned. Closed in the default model.
- H2O + Tetradecadienoyl Coenzyme A -> CoA + H+ + Cia-5,8, Tetradecadienoic Acid in the cytosol. Hydrolysis of Tetradecadienoyl Coenzyme A to Cis-5, 8-Tetradecadienoic Acid (EC 3.1.2.2), no gene assigned. Closed in the default model.
- H2O + Tetradecenoyl Coenzyme A (N-C14:1) -> (9E)-tetradecenoic acid + CoA + H+ in the cytosol. Hydrolysis of Fatty Acyl Coenzyme A (14:1), encoded by ACOT1. Closed in the default model.
- H2O + hexanoyl-CoA -> CoA + H+ + hexanoic acid in the cytosol. Formation of Hexanoic Acid, no gene assigned. PMID 8371066. Closed in the default model.
- H+ + hexanoic acid + NADPH + O2 -> H2O + NADP+ + 5-Hydroxyhexanoic Acid in the cytosol. Formation of 5-Hydroxy-Hexanoate, no gene assigned. PMID 8371066. Closed in the default model.
- H+ + NADPH + O2 + octanoic acid -> H2O + NADP+ + 7-Hydroxy-Octanoate in the cytosol. Formation of 7-Hydroxy-Octanoate, no gene assigned. PMID 8799296, 2094705. Closed in the default model.
- butyryl-CoA + CO2 -> H+ + Ethylmalonyl Coenzyme A in the cytosol. Formation of Ethylmalonyl Coa, no gene assigned. PMID 500826, 8283379, 22133302, 8725270. Closed in the default model.
- H2O + Ethylmalonyl Coenzyme A -> CoA + H+ + Ethylmalonic Acid in the cytosol. Formation of Ethylmalonic Acid, no gene assigned. PMID 500826, 8283379, 22133302, 8725270. Closed in the default model.
- Ethylmalonyl Coenzyme A -> Methyl-Succinyl Coenzyme A in the cytosol. Formation of Methyl-Succinyl Coa (EC 1.1.1.27), no gene assigned. PMID 8799296, 2094705. Closed in the default model.
- H2O + Methyl-Succinyl Coenzyme A -> CoA + H+ + Methyl-Succinate in the cytosol. Formation of Methyl-Succinate, no gene assigned. PMID 8799296, 2094705. Closed in the default model.
- FAD + heptadecanoyl-CoA -> FADH2 + Trans-Delta-2-Heptadecanoyl Coenzyme A in the mitochondria. Dehydrogenation of Heptadecanoyl Coa (EC 1.3.8.8), encoded by ACADL.
- H2O + Trans-Delta-2-Heptadecanoyl Coenzyme A -> CoA + H+ + Trans-Delta-2-Heptadecanoic Acid in the mitochondria. Hydrolysis of Heptadecenoyl Coa (EC 3.1.2.2), encoded by ACOT7 or ACOT8 or ACOT13 or ACOT2. PMID 11755680.
- H2O + trans,cis,cis-2,11,14-eicosatrienoyl-CoA -> CoA + H+ + Trans,Cis,Cis-2,11,14-Eicosatrienoic Acid in the cytosol. Hydrolysis of Trans, Cis, Cis-2, 11, 14-Eicosatrienoyl Coenzyme A to Trans, Cis, Cis-2, 11, 14-Eicosatrienoic Acid (EC 3.1.2.2), encoded by ACOT7 or ACOT13 or ACOT11 or ACOT1. PMID 11755680. Closed in the default model.
- FADH2 + Electron Transfer Flavoprotein Oxidized -> FAD + Electron Transfer Flavoprotein Reduced in the mitochondria. Electron Transfer Flavoprotein, encoded by ETFB and ETFA. PMID 3170610, 7601336.
- ubiquinone + Electron Transfer Flavoprotein Reduced -> ubiquinol + Electron Transfer Flavoprotein Oxidized in the mitochondria. Electron Transfer Flavoprotein-Ubiquinone Oxidoreductase (EC 1.5.5.1), encoded by ETFDH. PMID 10444348, 12049629.
- H2O + phytanoyl-CoA -> CoA + H+ + Phytanate in the peroxisome. Peroxisomal Acyl Coenzyme A Thioesterase, encoded by ACOT2. PMID 10944470.
- ATP + CoA + Phytanate -> AMP + phytanoyl-CoA + PPi in the peroxisome. Fatty Acid Activation (C16Br), Peroxisomal, encoded by SLC27A2. PMID 11591435.
Boundary reactions, extracellular, both ways: Cis,Cis-11,14-Eicosadienoic Acid.

Subsystem: Fatty acid oxidation